One subsystem of AGORA2 Campylobacter jejuni jejuni 81 176, a genome-scale metabolic model of Campylobacter jejuni jejuni 81 176, version 2.01: 183 reactions.

- 2-Demethylmenaquinone 8 [extracellular space] <-> 2-Demethylmenaquinone 8 [periplasm]. 2-Demethylmenaquinone 8 diffusion extracellular to periplasm, no gene assigned.
- 2-Demethylmenaquinone 8 [periplasm] + ATP [cytosol] + Water [cytosol] -> 2-Demethylmenaquinone 8 [cytosol] + ADP [cytosol] + proton [cytosol] + hydrogenphosphate [cytosol]. 2-Demethylmenaquinone 8 uptake via ABC transporter, periplasmatic, no gene assigned.
- Acetate [extracellular space] <-> Acetate [periplasm]. acetate diffusion extracellular to periplasm, no gene assigned.
- Acetate [periplasm] <-> Acetate [cytosol]. acetate transporter, periplasmatic, no gene assigned.
- 2-Oxoglutarate [extracellular space] <-> 2-Oxoglutarate [periplasm]. 2-Oxoglutarate diffusion extracellular to periplasm, no gene assigned.
- 2-Oxoglutarate [periplasm] + proton [periplasm] <-> 2-Oxoglutarate [cytosol] + proton [cytosol]. 2-oxoglutarate reversible transport via symport, periplasmatic, no gene assigned.
- L-alanyl-L-aspartate [extracellular space] <-> L-alanyl-L-aspartate [periplasm]. L-alanyl-L-aspartate diffusion extracellular to periplasm, no gene assigned.
- L-alanyl-L-aspartate [periplasm] + ATP [cytosol] + Water [cytosol] -> ADP [cytosol] + L-alanyl-L-aspartate [cytosol] + proton [cytosol] + hydrogenphosphate [cytosol]. L-alanyl-L-aspartate transport via ABC system, periplasmatic, no gene assigned.
- L-alanyl-L-glutamine [extracellular space] <-> L-alanyl-L-glutamine [periplasm]. L-alanyl-L-glutamine diffusion extracellular to periplasm, no gene assigned.
- L-alanyl-L-glutamine [periplasm] + ATP [cytosol] + Water [cytosol] -> ADP [cytosol] + L-alanyl-L-glutamine [cytosol] + proton [cytosol] + hydrogenphosphate [cytosol]. L-alanyl-L-glutamine transport via ABC system, periplasmatic, no gene assigned.
- L-alanyl-L-glutamate [extracellular space] <-> L-alanyl-L-glutamate [periplasm]. L-alanyl-L-glutamate diffusion extracellular to periplasm, no gene assigned.
- L-alanyl-L-glutamate [periplasm] + ATP [cytosol] + Water [cytosol] -> ADP [cytosol] + L-alanyl-L-glutamate [cytosol] + proton [cytosol] + hydrogenphosphate [cytosol]. L-alanyl-L-glutamate transport via ABC system, periplasmatic, no gene assigned.
- L-alanylglycine [extracellular space] <-> L-alanylglycine [periplasm]. L-alanylglycine diffusion extracellular to periplasm, no gene assigned.
- L-alanylglycine [periplasm] + ATP [cytosol] + Water [cytosol] -> ADP [cytosol] + L-alanylglycine [cytosol] + proton [cytosol] + hydrogenphosphate [cytosol]. L-alanylglycine transport via ABC system, periplasmatic, no gene assigned.
- L-alanyl-L-histidine [extracellular space] <-> L-alanyl-L-histidine [periplasm]. L-alanyl-L-histidine diffusion extracellular to periplasm, no gene assigned.
- L-alanyl-L-histidine [periplasm] + ATP [cytosol] + Water [cytosol] -> ADP [cytosol] + L-alanyl-L-histidine [cytosol] + proton [cytosol] + hydrogenphosphate [cytosol]. L-alanyl-L-histidine transport via ABC system, periplasmatic, no gene assigned.
- L-alanyl-L-leucine [extracellular space] <-> L-alanyl-L-leucine [periplasm]. L-alanyl-L-leucine diffusion extracellular to periplasm, no gene assigned.
- L-alanyl-L-leucine [periplasm] + ATP [cytosol] + Water [cytosol] -> ADP [cytosol] + L-alanyl-L-leucine [cytosol] + proton [cytosol] + hydrogenphosphate [cytosol]. L-alanyl-L-leucine transport via ABC system, periplasmatic, no gene assigned.
- L-alanyl-L-threonine [extracellular space] <-> L-alanyl-L-threonine [periplasm]. L-alanyl-L-threonine diffusion extracellular to periplasm, no gene assigned.
- L-alanyl-L-threonine [periplasm] + ATP [cytosol] + Water [cytosol] -> ADP [cytosol] + L-alanyl-L-threonine [cytosol] + proton [cytosol] + hydrogenphosphate [cytosol]. L-alanyl-L-threonine transport via ABC system, periplasmatic, no gene assigned.
- L-alanine [extracellular space] <-> L-alanine [periplasm]. L-alanine diffusion extracellular to periplasm, no gene assigned.
- L-alanine [periplasm] + proton [periplasm] <-> L-alanine [cytosol] + proton [cytosol]. L-Alanine Reversible Transport via Proton Symport, periplasmatic, no gene assigned.
- D-Arabinose [extracellular space] <-> D-Arabinose [periplasm]. D-Arabinose diffusion extracellular to periplasm, no gene assigned.
- D-Arabinose [periplasm] + proton [periplasm] <-> D-Arabinose [cytosol] + proton [cytosol]. D-Arabinose transport via proton symport, periplasmatic, no gene assigned.
- L-asparagine [extracellular space] <-> L-asparagine [periplasm]. L-asparagine diffusion extracellular to periplasm, no gene assigned.
- L-asparagine [periplasm] + proton [periplasm] <-> L-asparagine [cytosol] + proton [cytosol]. L-asparagine reversible transport via proton symport, periplasmatic, no gene assigned.
- arsenite [extracellular space] <-> arsenite [periplasm]. arsenite diffusion extracellular to periplasm, no gene assigned.
- arsenite [periplasm] <-> arsenite [cytosol]. arsenite transport via diffusion, periplasmatic, no gene assigned.
- arsenate [extracellular space] <-> arsenate [periplasm]. arsenate diffusion extracellular to periplasm, no gene assigned.
- arsenate [periplasm] <-> arsenate [cytosol]. Arsenate transport via permease, periplasmatic, no gene assigned.
- L-aspartate [extracellular space] <-> L-aspartate [periplasm]. L-aspartate diffusion extracellular to periplasm, no gene assigned.
- L-aspartate [periplasm] + 3 proton [periplasm] -> L-aspartate [cytosol] + 3 proton [cytosol]. L-asparate transport via proton symport (3 H), periplasmatic, no gene assigned.
- L-aspartate [periplasm] + proton [periplasm] -> L-aspartate [cytosol] + proton [cytosol]. L-aspartate transport in via proton symport, periplasmatic, no gene assigned.
- Benzamide [periplasm] + proton [periplasm] <-> Benzamide [cytosol] + proton [cytosol]. Benzamide transport via proton symport, periplasm, no gene assigned.
- benzoate [cytosol] -> benzoate [periplasm]. beta-glucuronidase reaction product export Benzoate, periplasmatic, no gene assigned.
- benzoate [extracellular space] <-> benzoate [periplasm]. benzoate diffusion extracellular to periplasm, no gene assigned.
- calcium(2+) [extracellular space] <-> calcium(2+) [periplasm]. calcium(2+) diffusion extracellular to periplasm (EC 3.6.3.8), no gene assigned.
- calcium(2+) [periplasm] + proton [cytosol] -> calcium(2+) [cytosol] + proton [periplasm]. Calcium transport via proton antiport, irreversible, periplasmatic, no gene assigned.
- ATP [cytosol] + Cadmium [cytosol] + Water [cytosol] -> ADP [cytosol] + Cadmium [periplasm] + proton [cytosol] + hydrogenphosphate [cytosol]. cadmium transport out via ABC system, periplasmatic, no gene assigned.
- Cadmium [cytosol] + proton [periplasm] + potassium [periplasm] <-> Cadmium [periplasm] + proton [cytosol] + potassium [cytosol]. cadmium transport out via antiport, reversible, periplasmatic, no gene assigned.
- Cadmium [extracellular space] <-> Cadmium [periplasm]. Cadmium diffusion extracellular to periplasm, no gene assigned.
- potassium [periplasm] <-> potassium [cytosol]. potassium transport via uniport reversible (facilitated diffusion), periplasmatic, no gene assigned.
- proton [periplasm] + potassium [cytosol] -> proton [cytosol] + potassium [periplasm]. potassium proton antiporter irreversible, periplasmatic, no gene assigned.
- potassium [extracellular space] <-> potassium [periplasm]. potassium diffusion extracellular to periplasm, no gene assigned.
- proton [periplasm] + potassium [periplasm] + Zinc [cytosol] <-> proton [cytosol] + potassium [cytosol] + Zinc [periplasm]. ZN2t4, periplasmatic, no gene assigned.
- Zinc [extracellular space] <-> Zinc [periplasm]. Zinc diffusion extracellular to periplasm, no gene assigned.
- ATP [cytosol] + Water [cytosol] + Zinc [periplasm] -> ADP [cytosol] + proton [cytosol] + hydrogenphosphate [cytosol] + Zinc [cytosol]. zinc transport via ABC system, periplasmatic (EC 3.6.3.5), no gene assigned.
- L-cysteinylglycine [extracellular space] <-> L-cysteinylglycine [periplasm]. L-cysteinylglycine diffusion extracellular to periplasm, no gene assigned.
- ATP [cytosol] + L-cysteinylglycine [periplasm] + Water [cytosol] -> ADP [cytosol] + L-cysteinylglycine [cytosol] + proton [cytosol] + hydrogenphosphate [cytosol]. L-cysteinylglycine transport via ABC system, periplasmatic, no gene assigned.
- Citrate-Mg [extracellular space] <-> Citrate-Mg [periplasm]. Citrate-Mg diffusion extracellular to periplasm, no gene assigned.
- Citrate-Mg [periplasm] + proton [periplasm] -> Citrate-Mg [cytosol] + proton [cytosol]. citrate-Mg transport in via proton symport, periplasmatic, no gene assigned.
- Chloride [extracellular space] <-> Chloride [periplasm]. Chloride diffusion extracellular to periplasm, no gene assigned.
- Chloride [periplasm] <-> Chloride [cytosol]. Major Facilitator(MFS) TCDB:2.A.1.14.6, periplasmatic, no gene assigned.
- Carbon dioxide [extracellular space] <-> Carbon dioxide [periplasm]. carbon dioxide diffusion extracellular to periplasm, no gene assigned.
- Carbon dioxide [periplasm] <-> Carbon dioxide [cytosol]. CO2 Transporter via Diffusion, periplasmatic, no gene assigned.
- Co2+ [extracellular space] <-> Co2+ [periplasm]. Co2+ diffusion extracellular to periplasm, no gene assigned.
- Co2+ [cytosol] <-> Co2+ [periplasm]. cobalt transport in/out via permease (no H+), periplasmatic, no gene assigned.
- Cu2+ [extracellular space] <-> Cu2+ [periplasm]. Cu2+ diffusion extracellular to periplasm, no gene assigned.
- ATP [cytosol] + Cu2+ [periplasm] + Water [cytosol] -> ADP [cytosol] + Cu2+ [cytosol] + proton [cytosol] + hydrogenphosphate [cytosol]. Copper transport via ABC system, periplasmatic, no gene assigned.
- ATP [cytosol] + Cu2+ [cytosol] + Water [cytosol] -> ADP [cytosol] + Cu2+ [periplasm] + proton [cytosol] + hydrogenphosphate [cytosol]. Copper export via ATPase, periplasmatic, no gene assigned.
- L-cysteine [extracellular space] <-> L-cysteine [periplasm]. L-cysteine diffusion extracellular to periplasm, no gene assigned.
- L-cysteine [periplasm] + proton [periplasm] <-> L-cysteine [cytosol] + proton [cytosol]. L-cysteine reversible transport via proton symport, periplasmatic, no gene assigned.
- Cytidine [extracellular space] <-> Cytidine [periplasm]. Cytidine diffusion extracellular to periplasm, no gene assigned.
- Cytidine [periplasm] + proton [periplasm] <-> Cytidine [cytosol] + proton [cytosol]. Cytidine Transport in via Proton Symport, Reversible, periplasmatic, no gene assigned.
- Dimethyl sulfoxide [extracellular space] <-> Dimethyl sulfoxide [periplasm]. Dimethyl sulfoxide diffusion extracellular to periplasm, no gene assigned.
- Dimethyl sulfide [extracellular space] <-> Dimethyl sulfide [periplasm]. Dimethyl sulfide diffusion extracellular to periplasm, no gene assigned.
- Fe2+ [extracellular space] <-> Fe2+ [periplasm]. Fe2+ diffusion extracellular to periplasm, no gene assigned.
- ATP [cytosol] + Fe2+ [periplasm] + Water [cytosol] -> ADP [cytosol] + Fe2+ [cytosol] + proton [cytosol] + hydrogenphosphate [cytosol]. iron (II) transport via ABC system, periplasmatic, no gene assigned.
- Fe3+ [extracellular space] <-> Fe3+ [periplasm]. Fe3+ diffusion extracellular to periplasm, no gene assigned.
- ATP [cytosol] + Fe3+ [periplasm] + Water [cytosol] -> ADP [cytosol] + Fe3+ [cytosol] + proton [cytosol] + hydrogenphosphate [cytosol]. iron (III) transport via ABC system, periplasmatic (EC 3.6.3.30), no gene assigned.
- Fumarate [extracellular space] <-> Fumarate [periplasm]. Fumarate diffusion extracellular to periplasm, no gene assigned.
- Fumarate [periplasm] + proton [periplasm] <-> Fumarate [cytosol] + proton [cytosol]. fumarate reversible transport via symport, periplasmatic, no gene assigned.
- Glycyl-L-asparagine [extracellular space] <-> Glycyl-L-asparagine [periplasm]. Glycyl-L-asparagine diffusion extracellular to periplasm, no gene assigned.
- ATP [cytosol] + Glycyl-L-asparagine [periplasm] + Water [cytosol] -> ADP [cytosol] + Glycyl-L-asparagine [cytosol] + proton [cytosol] + hydrogenphosphate [cytosol]. Glycyl-L-asparagine transport via ABC system, periplasmatic, no gene assigned.
- Glycyl-L-aspartate [extracellular space] <-> Glycyl-L-aspartate [periplasm]. Glycyl-L-aspartate diffusion extracellular to periplasm, no gene assigned.
- ATP [cytosol] + Glycyl-L-aspartate [periplasm] + Water [cytosol] -> ADP [cytosol] + Glycyl-L-aspartate [cytosol] + proton [cytosol] + hydrogenphosphate [cytosol]. Glycyl-L-aspartate transport via ABC system, periplasmatic, no gene assigned.
- Glycerol 3-phosphate [extracellular space] <-> Glycerol 3-phosphate [periplasm]. Glycerol 3-phosphate diffusion extracellular to periplasm, no gene assigned.
- Glycerol 3-phosphate [periplasm] + proton [periplasm] <-> Glycerol 3-phosphate [cytosol] + proton [cytosol]. glycerol-3-phosphate transport in via proton symport, periplasmatic, no gene assigned.
- Gly-Cys [extracellular space] <-> Gly-Cys [periplasm]. Gly-Cys diffusion extracellular to periplasm, no gene assigned.
- ATP [cytosol] + Gly-Cys [periplasm] + Water [cytosol] -> ADP [cytosol] + Gly-Cys [cytosol] + proton [cytosol] + hydrogenphosphate [cytosol]. Gly-Cys ABC transporter, periplasmatic, no gene assigned.
- Glycyl-L-glutamine [extracellular space] <-> Glycyl-L-glutamine [periplasm]. Glycyl-L-glutamine diffusion extracellular to periplasm, no gene assigned.
- ATP [cytosol] + Glycyl-L-glutamine [periplasm] + Water [cytosol] -> ADP [cytosol] + Glycyl-L-glutamine [cytosol] + proton [cytosol] + hydrogenphosphate [cytosol]. Glycyl-L-glutamine transport via ABC system, periplasmatic, no gene assigned.
- Glycyl-L-glutamate [extracellular space] <-> Glycyl-L-glutamate [periplasm]. Glycyl-L-glutamate diffusion extracellular to periplasm, no gene assigned.
- ATP [cytosol] + Glycyl-L-glutamate [periplasm] + Water [cytosol] -> ADP [cytosol] + Glycyl-L-glutamate [cytosol] + proton [cytosol] + hydrogenphosphate [cytosol]. Glycyl-L-glutamate transport via ABC system, periplasmatic, no gene assigned.
- Glycylleucine [extracellular space] <-> Glycylleucine [periplasm]. Glycylleucine diffusion extracellular to periplasm, no gene assigned.
- Glycylleucine [periplasm] + proton [periplasm] -> Glycylleucine [cytosol] + proton [cytosol]. Transport of Glycylleucine by the Apical Pept1 Amino Acid Transporters, periplasmatic, no gene assigned.
- Glycyl-L-methionine [extracellular space] <-> Glycyl-L-methionine [periplasm]. Glycyl-L-methionine diffusion extracellular to periplasm, no gene assigned.
- ATP [cytosol] + Glycyl-L-methionine [periplasm] + Water [cytosol] -> ADP [cytosol] + Glycyl-L-methionine [cytosol] + proton [cytosol] + hydrogenphosphate [cytosol]. Glycyl-L-methionine transport via ABC system, periplasmatic, no gene assigned.
- Glycylphenylalanine [extracellular space] <-> Glycylphenylalanine [periplasm]. Glycylphenylalanine diffusion extracellular to periplasm, no gene assigned.
- ATP [cytosol] + Glycylphenylalanine [periplasm] + Water [cytosol] -> ADP [cytosol] + Glycylphenylalanine [cytosol] + proton [cytosol] + hydrogenphosphate [cytosol]. Glycyl-L-phenylalanine transport via ABC system, periplasmatic, no gene assigned.
- Glycylproline [extracellular space] <-> Glycylproline [periplasm]. Glycylproline diffusion extracellular to periplasm, no gene assigned.
- ATP [cytosol] + Glycylproline [periplasm] + Water [cytosol] -> ADP [cytosol] + Glycylproline [cytosol] + proton [cytosol] + hydrogenphosphate [cytosol]. Glycyl-L-proline transport via ABC system, periplasmatic, no gene assigned.
- Glycyl-L-tyrosine [extracellular space] <-> Glycyl-L-tyrosine [periplasm]. Glycyl-L-tyrosine diffusion extracellular to periplasm, no gene assigned.
- ATP [cytosol] + Glycyl-L-tyrosine [periplasm] + Water [cytosol] -> ADP [cytosol] + Glycyl-L-tyrosine [cytosol] + proton [cytosol] + hydrogenphosphate [cytosol]. Glycyl-L-tyrosine transport via ABC system, periplasmatic, no gene assigned.
- Water [extracellular space] <-> Water [periplasm]. Water diffusion extracellular to periplasm, no gene assigned.
- Water [periplasm] <-> Water [cytosol]. H2O Transport via Diffusion, periplasmatic, no gene assigned.
- Hydrogen sulfide [extracellular space] <-> Hydrogen sulfide [periplasm]. Hydrogen sulfide diffusion extracellular to periplasm, no gene assigned.
- ATP [cytosol] + Water [cytosol] + Hg2+ [cytosol] -> ADP [cytosol] + proton [cytosol] + Hg2+ [periplasm] + hydrogenphosphate [cytosol]. Mercury (Hg+2) ABC transporter, periplasmatic, no gene assigned.
- Hg2+ [extracellular space] <-> Hg2+ [periplasm]. Hg2+ diffusion extracellular to periplasm, no gene assigned.
- proton [extracellular space] <-> proton [periplasm]. proton diffusion extracellular to periplasm, no gene assigned.
- L-isoleucine [extracellular space] <-> L-isoleucine [periplasm]. L-isoleucine diffusion extracellular to periplasm, no gene assigned.
- ATP [cytosol] + Water [cytosol] + L-isoleucine [periplasm] -> ADP [cytosol] + proton [cytosol] + L-isoleucine [cytosol] + hydrogenphosphate [cytosol]. L-isoleucine transport via ABC system, periplasmatic, no gene assigned.
- D-lactate [extracellular space] <-> D-lactate [periplasm]. D-lactate diffusion extracellular to periplasm, no gene assigned.
- proton [periplasm] + D-lactate [periplasm] <-> proton [cytosol] + D-lactate [cytosol]. D-Lactate Transport via Proton Symport, periplasmatic, no gene assigned.
- L-lactate [extracellular space] <-> L-lactate [periplasm]. L-lactate diffusion extracellular to periplasm, no gene assigned.
- proton [periplasm] + L-lactate [periplasm] <-> proton [cytosol] + L-lactate [cytosol]. L-Lactate Reversible Transport via Proton Symport, periplasmatic, no gene assigned.
- L-leucine [extracellular space] <-> L-leucine [periplasm]. L-leucine diffusion extracellular to periplasm, no gene assigned.
- ATP [cytosol] + Water [cytosol] + L-leucine [periplasm] -> ADP [cytosol] + proton [cytosol] + L-leucine [cytosol] + hydrogenphosphate [cytosol]. L-leucine transport via ABC system, periplasmatic, no gene assigned.
- L-malate [extracellular space] <-> L-malate [periplasm]. (S)-malate(2-) diffusion extracellular to periplasm, no gene assigned.
- L-malate [periplasm] + Sodium [periplasm] <-> L-malate [cytosol] + Sodium [cytosol]. na1[c]/malate symporter, periplasmatic, no gene assigned.
- proton [periplasm] + L-malate [periplasm] -> proton [cytosol] + L-malate [cytosol]. L malate transport in via proton symport, periplasmatic, no gene assigned.
- methanol [extracellular space] <-> methanol [periplasm]. methanol diffusion extracellular to periplasm, no gene assigned.
- methanol [periplasm] <-> methanol [cytosol]. Methanol Diffusion, periplasmatic, no gene assigned.
- L-methionyl-L-alanine [extracellular space] <-> L-methionyl-L-alanine [periplasm]. L-methionyl-L-alanine diffusion extracellular to periplasm, no gene assigned.
- ATP [cytosol] + Water [cytosol] + L-methionyl-L-alanine [periplasm] -> ADP [cytosol] + proton [cytosol] + L-methionyl-L-alanine [cytosol] + hydrogenphosphate [cytosol]. L-methionyl-L-alanine transport via ABC system, periplasmatic, no gene assigned.
- L-methionine-R-sulfoxide [extracellular space] <-> L-methionine-R-sulfoxide [periplasm]. L-methionine-R-sulfoxide diffusion extracellular to periplasm, no gene assigned.
- ATP [cytosol] + Water [cytosol] + L-methionine-R-sulfoxide [periplasm] -> ADP [cytosol] + proton [cytosol] + L-methionine-R-sulfoxide [cytosol] + hydrogenphosphate [cytosol]. L-methionine R-oxide transport via ABC system, periplasmatic, no gene assigned.
- L-Methionine Sulfoxide [extracellular space] <-> L-Methionine Sulfoxide [periplasm]. L-Methionine Sulfoxide diffusion extracellular to periplasm, no gene assigned.
- ATP [cytosol] + Water [cytosol] + L-Methionine Sulfoxide [periplasm] -> ADP [cytosol] + proton [cytosol] + L-Methionine Sulfoxide [cytosol] + hydrogenphosphate [cytosol]. L-methionine S-oxide transport via ABC system, periplasmatic, no gene assigned.
- D-Methionine [extracellular space] <-> D-Methionine [periplasm]. D-Methionine diffusion extracellular to periplasm, no gene assigned.
- ATP [cytosol] + Water [cytosol] + D-Methionine [periplasm] -> ADP [cytosol] + proton [cytosol] + D-Methionine [cytosol] + hydrogenphosphate [cytosol]. D-methionine transport via ABC system, periplasmatic, no gene assigned.
- L-methionine [extracellular space] <-> L-methionine [periplasm]. L-methionine diffusion extracellular to periplasm, no gene assigned.
- ATP [cytosol] + Water [cytosol] + L-methionine [periplasm] -> ADP [cytosol] + proton [cytosol] + L-methionine [cytosol] + hydrogenphosphate [cytosol]. L-methionine transport via ABC system, periplasmatic, no gene assigned.
- magnesium [extracellular space] <-> magnesium [periplasm]. magnesium diffusion extracellular to periplasm, no gene assigned.
- ATP [cytosol] + Water [cytosol] + magnesium [periplasm] -> ADP [cytosol] + proton [cytosol] + magnesium [cytosol] + hydrogenphosphate [cytosol]. magnesium transport via ABC system, periplasmatic, no gene assigned.
- magnesium [cytosol] <-> magnesium [periplasm]. magnesium transport in/out via permease (no H+), periplasmatic, no gene assigned.
- Menaquinone 8 [cytosol] <-> Menaquinone 8 [periplasm]. Menaquinone Secretion/ Uptake (Menaquinone 8), periplasmatic, no gene assigned.
- Menaquinone 8 [extracellular space] <-> Menaquinone 8 [periplasm]. Menaquinone 8 diffusion extracellular to periplasm, no gene assigned.
- Mn2+ [extracellular space] <-> Mn2+ [periplasm]. Mn2+ diffusion extracellular to periplasm, no gene assigned.
- proton [periplasm] + Mn2+ [periplasm] -> proton [cytosol] + Mn2+ [cytosol]. manganese transport in via proton symport, periplasmatic, no gene assigned.
- Sodium [extracellular space] <-> Sodium [periplasm]. Sodium diffusion extracellular to periplasm, no gene assigned.
- proton [periplasm] + Sodium [cytosol] -> proton [cytosol] + Sodium [periplasm]. sodium transport out via proton antiport, periplasmatic, no gene assigned.
- Nicotinamide [extracellular space] <-> Nicotinamide [periplasm]. Nicotinamide diffusion extracellular to periplasm, no gene assigned.
- ATP [cytosol] + Water [cytosol] + Nicotinamide [periplasm] -> ADP [cytosol] + proton [cytosol] + Nicotinamide [cytosol] + hydrogenphosphate [cytosol]. Nicotinamide transport via ABC system, periplasmatic, no gene assigned.
- Ammonium [periplasm] <-> Ammonium [cytosol]. Transport of Ammonium ion, periplasmatic, no gene assigned.
- Ammonium [extracellular space] <-> Ammonium [periplasm]. Ammonium diffusion extracellular to periplasm, no gene assigned.
- Nitrite [extracellular space] <-> Nitrite [periplasm]. Nitrite diffusion extracellular to periplasm, no gene assigned.
- Nitrate [extracellular space] <-> Nitrate [periplasm]. Nitrate diffusion extracellular to periplasm, no gene assigned.
- O2 [extracellular space] <-> O2 [periplasm]. O2 diffusion extracellular to periplasm, no gene assigned.
- O2 [periplasm] <-> O2 [cytosol]. O2 Transport (Diffusion), periplasmatic, no gene assigned.
- Lead [extracellular space] <-> Lead [periplasm]. Lead diffusion extracellular to periplasm, no gene assigned.
- ATP [cytosol] + Water [cytosol] + Lead [cytosol] -> ADP [cytosol] + proton [cytosol] + Lead [periplasm] + hydrogenphosphate [cytosol]. Lead (Pb+2) ABC transporter, periplasmatic, no gene assigned.
- p-Cresol [extracellular space] <-> p-Cresol [periplasm]. p-Cresol diffusion extracellular to periplasm, no gene assigned.
- proton [periplasm] + p-Cresol [periplasm] <-> proton [cytosol] + p-Cresol [cytosol]. p-cresol transport via proton symport, periplasmatic, no gene assigned.
- L-phenylalanine [extracellular space] <-> L-phenylalanine [periplasm]. L-phenylalanine diffusion extracellular to periplasm, no gene assigned.
- Pimelate [extracellular space] <-> Pimelate [periplasm]. Pimelate diffusion extracellular to periplasm, no gene assigned.
- Pimelate [periplasm] <-> Pimelate [cytosol]. pimelate transport via diffusion, reversible, periplasmatic, no gene assigned.
- ATP [cytosol] + Water [cytosol] + hydrogenphosphate [periplasm] -> ADP [cytosol] + proton [cytosol] + 2 hydrogenphosphate [cytosol]. phosphate transport via ABC system, periplasmatic, no gene assigned.
- proton [periplasm] + hydrogenphosphate [periplasm] -> proton [cytosol] + hydrogenphosphate [cytosol]. PIt6b irreversible, periplasmatic, no gene assigned.
- 3 Sodium [periplasm] + hydrogenphosphate [periplasm] -> 3 Sodium [cytosol] + hydrogenphosphate [cytosol]. PIt7ir, periplasmatic, no gene assigned.
- hydrogenphosphate [extracellular space] <-> hydrogenphosphate [periplasm]. hydrogenphosphate diffusion extracellular to periplasm, no gene assigned.
- (R)-Pantothenate [extracellular space] <-> (R)-Pantothenate [periplasm]. (R)-Pantothenate diffusion extracellular to periplasm, no gene assigned.
- Sodium [periplasm] + (R)-Pantothenate [periplasm] -> Sodium [cytosol] + (R)-Pantothenate [cytosol]. Pantothenate sodium symporter, periplasmatic, no gene assigned.
- proton [cytosol] + Diphosphate [cytosol] -> proton [periplasm] + Diphosphate [periplasm]. Diphosphate export via proton symport, periplasmatic, no gene assigned.
- Diphosphate [extracellular space] <-> Diphosphate [periplasm]. Diphosphate diffusion extracellular to periplasm, no gene assigned.
- L-proline [extracellular space] <-> L-proline [periplasm]. L-proline diffusion extracellular to periplasm, no gene assigned.
- proton [periplasm] + L-proline [periplasm] <-> proton [cytosol] + L-proline [cytosol]. L-Proline Reversible Transport via Proton Symport, periplasmatic, no gene assigned.
- L-proline [cytosol] -> L-proline [periplasm]. L-proline export via diffusion, periplasmatic, no gene assigned.
- Sodium [periplasm] + L-proline [periplasm] -> Sodium [cytosol] + L-proline [cytosol]. Na+/Proline-L Symporter, periplasmatic, no gene assigned.
- Putrescine [extracellular space] <-> Putrescine [periplasm]. Putrescine diffusion extracellular to periplasm, no gene assigned.
- Putrescine [cytosol] -> Putrescine [periplasm]. putrescine excretion (cytosol to extracellular), periplasmatic, no gene assigned.
- Pyridoxamine [extracellular space] <-> Pyridoxamine [periplasm]. Pyridoxamine diffusion extracellular to periplasm, no gene assigned.
- Pyridoxamine [periplasm] <-> Pyridoxamine [cytosol]. Transport of Pyridoxamine via Diffusion, periplasmatic, no gene assigned.
- Pyridoxine [extracellular space] <-> Pyridoxine [periplasm]. Pyridoxine diffusion extracellular to periplasm, no gene assigned.
- Pyridoxine [periplasm] <-> Pyridoxine [cytosol]. Transport of Pyridoxine via Diffusion, periplasmatic, no gene assigned.
- Pyridoxal [extracellular space] <-> Pyridoxal [periplasm]. Pyridoxal diffusion extracellular to periplasm, no gene assigned.
- Pyridoxal [periplasm] <-> Pyridoxal [cytosol]. Transport of Pyridoxal , periplasmatic, no gene assigned.
- Pyruvate [extracellular space] <-> Pyruvate [periplasm]. pyruvate diffusion extracellular to periplasm, no gene assigned.
- proton [periplasm] + Pyruvate [periplasm] <-> proton [cytosol] + Pyruvate [cytosol]. Transport of Pyruvate Reversible via Proton Symport, periplasmatic, no gene assigned.
- L-serine [extracellular space] <-> L-serine [periplasm]. L-serine diffusion extracellular to periplasm, no gene assigned.
- proton [periplasm] + L-serine [periplasm] -> proton [cytosol] + L-serine [cytosol]. Major Facilitator (Mfs) Tcdb:2.A.18.8.1, periplasmatic, no gene assigned.
- L-serine [periplasm] <-> L-serine [cytosol]. Major Facilitator (Mfs) Tcdb:2.A.1.44.1, periplasmatic, no gene assigned.
- sulfate [extracellular space] <-> sulfate [periplasm]. sulfate diffusion extracellular to periplasm, no gene assigned.
- proton [periplasm] + sulfate [periplasm] <-> proton [cytosol] + sulfate [cytosol]. sulfate transport in via proton symport, periplasmatic, no gene assigned.
- Succinate [extracellular space] <-> Succinate [periplasm]. Succinate diffusion extracellular to periplasm, no gene assigned.
- 3 proton [periplasm] + Succinate [periplasm] -> 3 proton [cytosol] + Succinate [cytosol]. Succintate transport via proton symport (3 H), periplasmatic, no gene assigned.
- proton [periplasm] + Succinate [periplasm] <-> proton [cytosol] + Succinate [cytosol]. succinate transport via proton symport, periplasmatic, no gene assigned.
- Thiamin [extracellular space] <-> Thiamin [periplasm]. Thiamin diffusion extracellular to periplasm, no gene assigned.
- ATP [cytosol] + Water [cytosol] + Thiamin [periplasm] -> ADP [cytosol] + proton [cytosol] + hydrogenphosphate [cytosol] + Thiamin [cytosol]. thiamine transport via ABC system, periplasmatic, no gene assigned.
- Trimethylamine N-oxide [extracellular space] <-> Trimethylamine N-oxide [periplasm]. Trimethylamine N-oxide diffusion extracellular to periplasm, no gene assigned.
- trimethylamine [extracellular space] <-> trimethylamine [periplasm]. trimethylamine diffusion extracellular to periplasm, no gene assigned.
- L-valine [extracellular space] <-> L-valine [periplasm]. L-valine diffusion extracellular to periplasm, no gene assigned.
- ATP [cytosol] + Water [cytosol] + L-valine [periplasm] -> ADP [cytosol] + proton [cytosol] + hydrogenphosphate [cytosol] + L-valine [cytosol]. L-valine transport via ABC system, periplasmatic, no gene assigned.

Subsystem: Transport, periplasmatic